Nitrogen cycle - Haemophilus sp. oral taxon 036
KEGG pathway hay01310
Organism: Haemophilus sp. oral taxon 036 (Prokaryotes > Bacteria > other Gammaproteobacteria > Haemophilus)
Genes are placed on KEGG's reference pathway by orthology. The organism may not use every step.
Class: Pathway map

[Dissimilatory nitrate reduction, nitrate => ammonia (module M00530, partly present)]
1) Nitrate => Nitrite. Nitrite + Acceptor + H2O <=> Nitrate + Reduced acceptor (R00798, EC 1.7.99.-). Catalysed by nitrate reductase (cytochrome): C3V42_05880; nitrate reductase (cytochrome), electron transfer subunit: C3V42_05885. Alternatively: 2 Ferrocytochrome + Nitrate <=> 2 Ferricytochrome + Nitrite + H2O (R03071, EC 1.9.6.1). Catalysed by nitrate reductase (cytochrome): C3V42_05880.
2) Nitrite => Ammonia. Ammonia + 2 H2O + 6 Ferricytochrome c <=> Nitrite + 6 Ferrocytochrome c + 6 H+ (R05712, EC 1.7.2.2). Catalysed by nitrite reductase (cytochrome c-552): nrfA (C3V42_02210).

[Further reactions]
- Nitric oxide => Nitrous oxide. 2 Nitric oxide + 2 Ferrocytochrome c + 2 H+ <=> Nitrous oxide + 2 Ferricytochrome c + H2O (R00294, EC 1.7.2.5). Catalysed by nitric oxide reductase subunit B: C3V42_06905.
